One subsystem of 2702.507 (emmamglass/bacterialvaginosis_interactions), a genome-scale metabolic model of Gardnerella vaginalis: 20 reactions and 2 genes.
The model file names no subsystems; reactions are grouped by the subsystem or pathway that their identifiers have in BiGG, VMH, KEGG or MetaCyc, so a group may be only a fragment of its pathway.
Gene identifiers with a prefix, such as abs:AZOBR_p1130155, appear to be sequence matches in KEGG and can belong to other species.

1. glutathione-S-transferase, EC 2.5.1.18
   2,3-Epoxyaflatoxin B1 + GSH ⇌ Aflatoxin B1exo-8,9-epoxide-GSH  (cytosol)
   Genes: abs:AZOBR_p1130155

2. 1,1-Dichloroethylene-Epoxide:Glutathione S-(Chloroepoxyethyl)Transferase [2-(S-Glutathionyl)Acetyl-Chloride-Forming], EC 2.5.1.18
   2,2-Dichlorooxirane + GSH ⇌ 2-(S-Glutathionyl)acetyl chloride + Cl- + H+  (cytosol)
   Genes: abs:AZOBR_p1130155

3. Trichloroethene:Glutathione S-(1,2-Dichlorovinyl)Transferase, EC 2.5.1.18
   TCE + GSH ⇌ DCVG + H+ + Cl-  (cytosol)
   Genes: abs:AZOBR_p1130155

4. 2-(S-Glutathionyl)Acetyl-Chloride:Glutathione 2-(S-Glutathionyl)Acetyltransferase, EC 2.5.1.18
   GSH + 2-(S-Glutathionyl)acetyl chloride ⇌ 2-(S-Glutathionyl)acetyl glutathione + H+ + Cl-  (cytosol)
   Genes: abs:AZOBR_p1130155

5. Chloroacetyl-Chloride:Glutathione S-Chloroacetyltransferase, EC 2.5.1.18
   Chloroacetyl chloride + GSH ⇌ S-(2-Chloroacetyl)glutathione + H+ + Cl-  (cytosol)
   Genes: abs:AZOBR_p1130155

6. 1-Nitro-5-Hydroxy-6-Glutathionyl-5,6-Dihydronaphthalene Glutathione-Lyase (Epoxide-Forming), EC 2.5.1.18
   1-Nitronaphthalene-5,6-oxide + GSH ⇌ 1-Nitro-5-hydroxy-6-glutathionyl-5,6-dihydronaphthalene  (cytosol)
   Genes: abs:AZOBR_p1130155

7. 1-Nitro-7-Hydroxy-8-Glutathionyl-7,8-Dihydronaphthalene Glutathione-Lyase (Epoxide-Forming), EC 2.5.1.18
   1-Nitronaphthalene-7,8-oxide + GSH ⇌ 1-Nitro-7-hydroxy-8-glutathionyl-7,8-dihydronaphthalene  (cytosol)
   Genes: abs:AZOBR_p1130155

8. 2,3-Dihydro-2-S-Glutathionyl-3-Hydroxy Bromobenzene Glutathione-Lyase (Epoxide-Forming), EC 2.5.1.18
   Bromobenzene-2,3-oxide + GSH ⇌ 2,3-Dihydro-2-S-glutathionyl-3-hydroxy bromobenzene  (cytosol)
   Genes: abs:AZOBR_p1130155

9. 7,8-dihydro-7-hydroxy-8-S-glutathionyl-benzo[a]pyrene hydrolase, EC 2.5.1.18
   Benzo[a]pyrene-cis-7,8-dihydrodiol + GSH ⇌ 7,8-Dihydro-7-hydroxy-8-S-glutathionyl-benzo[a]pyrene + H2O  (cytosol)
   Genes: abs:AZOBR_p1130155

10. (1S)-Hydroxy-(2S)-Glutathionyl-1,2-Dihydronaphthalene Glutathione-Lyase (Epoxide-Forming), EC 2.5.1.18
   (1S,2R)-Naphthalene epoxide + GSH ⇌ (1S)-Hydroxy-(2S)-glutathionyl-1,2-dihydronaphthalene  (cytosol)
   Genes: abs:AZOBR_p1130155

11. S-(2,2-Dichloro-1-Hydroxy)Ethyl-Glutathione 2,2-Dichloroacetaldehyde-Lyase (Glutathione-Forming), EC 2.5.1.18
   2,2-Dichloroacetaldehyde + GSH ⇌ S-(2,2-Dichloro-1-hydroxy)ethyl glutathione  (cytosol)
   Genes: abs:AZOBR_p1130155

12. 4,5-Dihydro-4-Hydroxy-5-S-Glutathionyl-Benzo[A]Pyrene Glutathione-Lyase (Epoxide-Forming), EC 2.5.1.18
   Benzo[a]pyrene-4,5-oxide + GSH ⇌ 4,5-Dihydro-4-hydroxy-5-S-glutathionyl-benzo[a]pyrene  (cytosol)
   Genes: abs:AZOBR_p1130155

13. 2-Bromoacetaldehyde:Glutathione S-(Formylmethyl)Transferase, EC 2.5.1.18
   2-Bromoacetaldehyde + GSH ⇌ HBr + S-(Formylmethyl)glutathione + H+  (cytosol)
   Genes: abs:AZOBR_p1130155

14. 1,2-Dibromoethane:Glutathione Ethylenetransferase, EC 2.5.1.18
   1,2-Dibromoethane + GSH ⇌ Glutathione episulfonium ion + H+ + 2 HBr  (cytosol)
   Genes: abs:AZOBR_p1130155

15. (1R)-Glutathionyl-(2R)-Hydroxy-1,2-Dihydronaphthalene Glutathione-Lyase (Epoxide-Forming), EC 2.5.1.18
   GSH + (1S,2R)-Naphthalene epoxide ⇌ (1R)-Glutathionyl-(2R)-hydroxy-1,2-dihydronaphthalene  (cytosol)
   Genes: abs:AZOBR_p1130155

16. 3,4-Dihydro-3-Hydroxy-4-S-Glutathionyl Bromobenzene Glutathione-Lyase (Epoxide-Forming), EC 2.5.1.18
   Bromobenzene-3,4-oxide + GSH ⇌ 3,4-Dihydro-3-hydroxy-4-S-glutathionyl bromobenzene  (cytosol)
   Genes: abs:AZOBR_p1130155

17. 1-Nitro-5-Glutathionyl-6-Hydroxy-5,6-Dihydronaphthalene Glutathione-Lyase (Epoxide-Forming), EC 2.5.1.18
   GSH + 1-Nitronaphthalene-5,6-oxide ⇌ 1-Nitro-5-glutathionyl-6-hydroxy-5,6-dihydronaphthalene  (cytosol)
   Genes: abs:AZOBR_p1130155

18. (1R)-Hydroxy-(2R)-Glutathionyl-1,2-Dihydronaphthalene Glutathione-Lyase (Epoxide-Forming), EC 2.5.1.18
   (1R,2S)-Naphthalene epoxide + GSH ⇌ (1R)-Hydroxy-(2R)-glutathionyl-1,2-dihydronaphthalene  (cytosol)
   Genes: abs:AZOBR_p1130155

19. 1-Nitro-7-Glutathionyl-8-Hydroxy-7,8-Dihydronaphthalene Glutathione-Lyase (Epoxide-Forming), EC 2.5.1.18
   GSH + 1-Nitronaphthalene-7,8-oxide ⇌ 1-Nitro-7-glutathionyl-8-hydroxy-7,8-dihydronaphthalene  (cytosol)
   Genes: abs:AZOBR_p1130155

20. Trichloroethanol:NAD+ oxidoreductase, EC 1.1.1.1
   Chloral hydrate + NADH + H+ ⇌ Trichloroethanol + H2O + NAD  (cytosol)
   Genes: gvg:HMPREF0421_20841

Genes: abs:AZOBR_p1130155, gvg:HMPREF0421_20841

Subsystem: Metabolism of xenobiotics by cytochrome P450